Pathway: Polyketide sugar unit biosynthesis - Acetobacter pasteurianus 386B
KEGG pathway apk00523
Organism: Acetobacter pasteurianus 386B (Prokaryotes > Bacteria > Alphaproteobacteria > Acetobacter)
Derived from the reference map by orthology, which does not show that the pathway is active here.
Class: Metabolism > Metabolism of terpenoids and polyketides

dTDP-L-Rha biosynthesis, Glc-1P => dTDP-L-Rha (module M00793, complete in this genome):
1. D-Glucose 1-phosphate => dTDP-glucose. dTTP + D-Glucose 1-phosphate <=> Diphosphate + dTDP-glucose (R02328, EC 2.7.7.24). Catalysed by glucose-1-phosphate thymidylyltransferase: polB (APA386B_1395).
2. dTDP-glucose => dTDP-4-oxo-6-deoxy-D-glucose. dTDP-glucose <=> dTDP-4-oxo-6-deoxy-D-glucose + H2O (R06513, EC 4.2.1.46). Catalysed by dTDP-glucose 4,6-dehydratase: polA (APA386B_1394).
3. dTDP-4-oxo-6-deoxy-D-glucose <=> dTDP-4-dehydro-beta-L-rhamnose (R06514, EC 5.1.3.13). Catalysed by dTDP-4-dehydrorhamnose 3,5-epimerase: polC (APA386B_1396).
4. dTDP-4-dehydro-beta-L-rhamnose => dTDP-L-rhamnose. dTDP-L-rhamnose + NADP+ <=> dTDP-4-dehydro-beta-L-rhamnose + NADPH + H+ (R02777, EC 1.1.1.133). Catalysed by dTDP-4-dehydrorhamnose reductase: polD (APA386B_1397).

Modules complete in this genome:
* dTDP-L-Rha biosynthesis, Glc-1P => dTDP-L-Rha (M00793)
